One subsystem of Path2Models BMID000000141263, a genome-scale metabolic model of Yersinia pestis (strain D182038): 9 reactions and 15 genes.
The model assigns no subsystems; reactions are grouped by the KEGG pathway of their KEGG reaction, so a group may be only a fragment of its pathway. Arrows are two-way because the pipeline did not curate directions.

1. R07764, EC 4.2.1.134
   H2O + (2E)-Octadecenoyl-[acp] ⇌ 3-Hydroxyoctadecanoyl-[acp]  (intracellular)
   Genes: YPD8_1222 or YPD8_1277

2. R07763, EC 1.1.1.100
   H(+) + 3-Oxostearoyl-[acp] + NADPH ⇌ 3-Hydroxyoctadecanoyl-[acp] + NADP(+)  (intracellular)
   Genes: YPD8_1279 or YPD8_2130

3. R07759, EC 1.1.1.-, 1.1.1.211, 1.1.1.330
   H(+) + 3-oxooctadecanoyl-CoA(4-) + NADPH ⇌ 3-hydroxyoctadecanoyl-CoA(4-) + NADP(+)  (intracellular)
   Genes: YPD8_1279 or YPD8_2130

4. R07762, EC 2.3.1.179, 2.3.1.199, 2.3.1.41
   CO(2) + 3-Oxostearoyl-[acp] + holo-[acyl-carrier protein] ⇌ carboxyacetyl-[acyl-carrier protein] + palmitoyl-[acyl-carrier protein]  (intracellular)
   Genes: YPD8_0881 or YPD8_2129 or YPD8_1278 or YPD8_2527

5. R07951, EC 4.2.1.-
   H2O + (2E,6Z,9Z,12Z,15Z,18Z)-Tetracosahexa-2,6,9,12,15,18-enoyl-CoA ⇌ (6Z,9Z,12Z,15Z,18Z)-3-Hydroxytetracosapenta-6,9,12,15,18-enoyl-CoA  (intracellular)
   Genes: YPD8_2537 or YPD8_3316

6. Palmitoyl-CoA hydrolase, EC 3.1.2.2, 3.1.2.22
   H2O + palmitoyl-CoA ⇌ H(+) + palmitate + CoA  (intracellular)
   Genes: YPD8_1317 or YPD8_2742 or YPD8_2694 or YPD8_0471 or YPD8_1716

7. Stearoyl-CoA hydrolase, EC 3.1.2.2, 3.1.2.20
   H2O + stearoyl-CoA(4-) ⇌ H(+) + CoA + stearate  (intracellular)
   Genes: YPD8_2742 or YPD8_2694

8. Oleoyl-CoA hydrolase, EC 3.1.2.-, 3.1.2.2, 3.1.2.20
   H2O + oleoyl-CoA(4-) ⇌ H(+) + CoA + oleate  (intracellular)
   Genes: YPD8_2742 or YPD8_2694

9. R07935, EC 4.2.1.-, 4.2.1.74
   H2O + (2E,6Z,9Z,12Z,15Z,18Z,21Z)-Tetracosahepta-2,6,9,12,15,18,21-enoyl- CoA ⇌ (6Z,9Z,12Z,15Z,18Z,21Z)-3-Hydroxytetracosahexa-6,9,12,15,18,21- enoyl-CoA  (intracellular)
   Genes: YPD8_2537 or YPD8_3316

Genes: YPD8_1222, YPD8_1277, YPD8_0881, YPD8_2129, YPD8_1278, YPD8_2527, YPD8_1279, YPD8_2130, YPD8_2537, YPD8_3316, YPD8_1317, YPD8_2742, YPD8_2694, YPD8_0471, YPD8_1716

Subsystem: Biosynthesis of unsaturated fatty acids